Tyrosine metabolism in Streptococcus agalactiae serotype V (strain ATCC BAA-611 / 2603 V/R)
Subsystem of Path2Models BMID000000141805, a genome-scale metabolic model of Streptococcus agalactiae serotype V (strain ATCC BAA-611 / 2603 V/R). It holds 7 reactions and 10 genes.
The model assigns no subsystems; reactions are grouped by the KEGG pathway of their KEGG reaction, so a group may be only a fragment of its pathway. Arrows are two-way because the pipeline did not curate directions.

1. Succinate-semialdehyde:NADP+ oxidoreductase (MNXR4910_i), EC 1.2.1.16, 1.2.1.79
   2 H(+) + succinate(2-) + NADPH <-> 4-oxobutanoate + H2O + NADP(+)  (intracellular)
   Genes: SAG1124

2. Succinate-semialdehyde:NAD+ oxidoreductase (MNXR4909_i), EC 1.2.1.16, 1.2.1.24
   2 H(+) + NADH(2-) + succinate(2-) <-> 4-oxobutanoate + H2O + NAD(+)  (intracellular)
   Genes: SAG1124

3. 3,4-dihydroxyphenylethyleneglycol:NAD+ oxidoreductase (MNXR111_i), EC 1.1.1.1
   3,4-dihydroxyphenylethyleneglycol + NAD(+) <-> H(+) + NADH(2-) + 3,4-dihydroxymandelaldehyde  (intracellular)
   Genes: SAG0053 or SAG0054 or SAG0428 or MetaCyc_GHVY_87_MONOMER or MetaCyc_GHVY_88_MONOMER

4. 4-Hydroxyphenylethanol:NAD+ oxidoreductase (MNXR15629_i), EC 1.1.1.1, 1.1.1.90
   H(+) + NADH(2-) + (4-hydroxyphenyl)acetaldehyde <-> 2-(4-hydroxyphenyl)ethanol + NAD(+)  (intracellular)
   Genes: MetaCyc_GHVY_87_MONOMER or MetaCyc_GHVY_88_MONOMER

5. R04777 (MNXR59710_i), EC 2.3.1.-
   H(+) + CoA + p-Hydroxyphenylacetylglycine <-> glycine + 4-Hydroxyphenylacetyl-CoA  (intracellular)
   Genes: SAG0466 or SAG2164

6. R03943 (MNXR41372_i), EC 2.1.1.-
   H(+) + S-adenosyl-L-homocysteine + Hordenine <-> S-adenosyl-L-methionine + N-methyltyraminium  (intracellular)
   Genes: SAG0413 or SAG0993

7. L-tyrosine:2-oxoglutarate aminotransferase (MNXR32524_i), EC 2.6.1.1, 2.6.1.5, 2.6.1.57, 2.6.1.9
   2-oxoglutarate + L-tyrosine zwitterion <-> 3-(4-hydroxyphenyl)pyruvate + L-glutamate  (intracellular)

Genes: SAG1124, SAG0053, SAG0054, SAG0428, MetaCyc_GHVY_87_MONOMER, MetaCyc_GHVY_88_MONOMER, SAG0466, SAG2164, SAG0413, SAG0993